Transport, extracellular in an organism or community that the file does not name
Subsystem of SRR9206423.asm1 (Gibbons-Lab/2021_microbiome_course_data), a genome-scale metabolic model of an organism or community that the file does not name. It holds 43 reactions and 30 genes.
The model file names no subsystems; reactions are grouped by the subsystem or pathway that their identifiers have in BiGG, VMH, KEGG or MetaCyc, so a group may be only a fragment of its pathway.

1. L arabinitol transport via passive diffusion
   L Arabinitol [extracellular space] ⇌ L Arabinitol [cytosol]

2. Acetaldehyde reversible transport
   Acetaldehyde [extracellular space] ⇌ Acetaldehyde [cytosol]
   Genes: none (spontaneous)

3. Transport of N-Acetyl-L-Glutamate, Diffusion
   N-Acetyl-L-glutamate [cytosol] ⇌ N-Acetyl-L-glutamate [extracellular space]

4. L alanine reversible transport via proton symport
   L-Alanine [extracellular space] + H+ [extracellular space] → L-Alanine [cytosol] + H+ [cytosol]
   Genes: k141_118_29

5. Alanine-Sodium symporter
   L-Alanine [extracellular space] + Sodium [extracellular space] → L-Alanine [cytosol] + Sodium [cytosol]
   Genes: k141_118_29 or k141_98_139

6. L-asparagine transport in via sodium symport
   L-Asparagine [extracellular space] + Sodium [extracellular space] → L-Asparagine [cytosol] + Sodium [cytosol]
   Genes: k141_98_139

7. Benzoate transport (diffusion)
   Benzoate [extracellular space] ⇌ Benzoate [cytosol]
   Genes: none (spontaneous)

8. CAATPS
   ATP [cytosol] + 2 Calcium [cytosol] + H2O [cytosol] → ADP [cytosol] + 2 Calcium [extracellular space] + H+ [extracellular space] + Phosphate [cytosol]
   Genes: k141_22_26

9. CO2 transporter via diffusion
   CO2 [extracellular space] ⇌ CO2 [cytosol]
   Genes: none (spontaneous)

10. Deoxyribose transport via ABC system
   ATP [cytosol] + Deoxyribose [extracellular space] + H2O [cytosol] → ADP [cytosol] + Deoxyribose [cytosol] + H+ [cytosol] + Phosphate [cytosol]
   Genes: k141_133_11

11. D lactate transport via proton symport
   H+ [extracellular space] + D-Lactate [extracellular space] → H+ [cytosol] + D-Lactate [cytosol]
   Genes: k141_43_57

12. Iron  II  transport
   Fe2+ [extracellular space] → Fe2+ [cytosol]
   Genes: k141_118_38 or k141_133_2 or k141_23_19 or k141_69_199

13. Glycoaldehydye reversible transport
   Glycolaldehyde [extracellular space] ⇌ Glycolaldehyde [cytosol]

14. D-glucose transport in via proton symport
   D-Glucose [extracellular space] + H+ [extracellular space] → D-Glucose [cytosol] + H+ [cytosol]
   Genes: k141_139_6 or k141_98_115

15. Glyceraldehyde facilitated diffusion
   D-Glyceraldehyde [extracellular space] ⇌ D-Glyceraldehyde [cytosol]
   Genes: k141_79_166

16. Glycolate transport via diffusion
   Glycolate [extracellular space] ⇌ Glycolate [cytosol]

17. Glycolate transport via proton symport, reversible
   Glycolate [extracellular space] + H+ [extracellular space] → Glycolate [cytosol] + H+ [cytosol]
   Genes: k141_43_57

18. Glycerol transport via channel
   Glycerol [cytosol] ⇌ Glycerol [extracellular space]
   Genes: k141_79_166

19. Glycine reversible transport via proton symport
   Glycine [extracellular space] + H+ [extracellular space] → Glycine [cytosol] + H+ [cytosol]
   Genes: k141_118_29

20. Glycine transport via sodium symport
   Glycine [extracellular space] + Sodium [extracellular space] → Glycine [cytosol] + Sodium [cytosol]
   Genes: k141_98_139

21. Guanine transport
   Guanine [extracellular space] ⇌ Guanine [cytosol]
   Genes: k141_33_119

22. H2O transport via diffusion
   H2O [extracellular space] ⇌ H2O [cytosol]
   Genes: k141_139_6 or k141_79_166 or k141_96_149 (can also be spontaneous)

23. Potassium reversible transport  via proton symport
   H+ [extracellular space] + Potassium [extracellular space] → H+ [cytosol] + Potassium [cytosol]
   Genes: k141_15_3 or (k141_15_3 and k141_49_3)

24. Lactose transport via proton symport
   H+ [extracellular space] + Lactose [extracellular space] → H+ [cytosol] + Lactose [cytosol]

25. L lactate reversible transport via proton symport
   H+ [extracellular space] + L-Lactate [extracellular space] → H+ [cytosol] + L-Lactate [cytosol]
   Genes: k141_43_57

26. D mannose transport in via proton symport
   H+ [extracellular space] + D-Mannose [extracellular space] → H+ [cytosol] + D-Mannose [cytosol]
   Genes: k141_12_120 or k141_1_38

27. Sodium transport (uniport)
   Sodium [extracellular space] → Sodium [cytosol]
   Genes: k141_139_6 or k141_27_58

28. Sodium proton antiporter  HNA is 11
   H+ [extracellular space] + Sodium [cytosol] → H+ [cytosol] + Sodium [extracellular space]
   Genes: k141_136_7 or k141_70_33 or k141_79_107 or k141_87_52

29. Ammonia reversible transport
   Ammonium [extracellular space] ⇌ Ammonium [cytosol]
   Genes: k141_49_8

30. NO transport (diffusion)
   Nitric oxide [extracellular space] ⇌ Nitric oxide [cytosol]

31. Octadecenoate  n C181  transport in via uniport
   Octadecenoate (n-C18:1) [extracellular space] ⇌ Octadecenoate (n-C18:1) [cytosol]

32. Phenylacetaldehyde transport  extracellular
   Phenylacetaldehyde [cytosol] ⇌ Phenylacetaldehyde [extracellular space]

33. Heme transport
   Protoheme [extracellular space] ⇌ Protoheme [cytosol]

34. Phosphate reversible transport via symport
   H+ [extracellular space] + Phosphate [extracellular space] → H+ [cytosol] + Phosphate [cytosol]
   Genes: k141_125_9 or k141_15_34

35. L proline reversible transport via proton symport
   H+ [extracellular space] + L-Proline [extracellular space] → H+ [cytosol] + L-Proline [cytosol]
   Genes: k141_79_82

36. Na+/Proline-L symporter
   Sodium [extracellular space] + L-Proline [extracellular space] → Sodium [cytosol] + L-Proline [cytosol]
   Genes: k141_27_58

37. Putrescine/ornithine antiporter
   Ornithine [cytosol] + Putrescine [extracellular space] ⇌ Ornithine [extracellular space] + Putrescine [cytosol]

38. Spermidine transport in via proton antiport
   H+ [extracellular space] + Spermidine [cytosol] → H+ [cytosol] + Spermidine [extracellular space]

39. Succinate transport via proton symport
   H+ [extracellular space] + Succinate [extracellular space] → H+ [cytosol] + Succinate [cytosol]
   Genes: k141_47_7

40. Thymine reversible transport via facilated diffusion
   Thymine [extracellular space] ⇌ Thymine [cytosol]
   Genes: k141_33_119

41. Uracil transport via facilated diffusion
   Uracil [extracellular space] ⇌ Uracil [cytosol]
   Genes: k141_33_119 or k141_81_121

42. Urea transport via facilitate diffusion
   Urea [extracellular space] ⇌ Urea [cytosol]
   Genes: k141_139_6 or k141_27_58 or k141_79_166

43. D xylose reversible transport
   D-Xylose [extracellular space] ⇌ D-Xylose [cytosol]
   Genes: k141_86_90